# Cardiolipin Biosynthesis CL(i-13:0/i-16:0/i-20:0/i-19:0) (SMP0058450, PW059375)

Organism: Homo sapiens
Category: Disease

## Description
Cardiolipin (CL) is an important component of the inner mitochondrial membrane where it constitutes about 20% of the total lipid composition. It is essential for the optimal function of numerous enzymes that are involved in mitochondrial energy metabolism. (Wikipedia) Cardiolipin biosynthesis occurs mainly in the mitochondria, but there also exists an alternative synthesis route for CDP-diacylglycerol that takes place in the endoplasmic reticulum. This second route may supplement this pathway. All membrane-localized enzymes are coloured dark green in the image. First, dihydroxyacetone phosphate (or glycerone phosphate) from glycolysis is used by the cytosolic enzyme glycerol-3-phosphate dehydrogenase [NAD(+)] to synthesize sn-glycerol 3-phosphate. Second, the mitochondrial outer membrane enzyme glycerol-3-phosphate acyltransferase esterifies an acyl-group to the sn-1 position of sn-glycerol 3-phosphate to form 1-acyl-sn-glycerol 3-phosphate (lysophosphatidic acid or LPA). Third, the enzyme 1-acyl-sn-glycerol-3-phosphate acyltransferase converts LPA into phosphatidic acid (PA or 1,2-diacyl-sn-glycerol 3-phosphate) by esterifying an acyl-group to the sn-2 position of the glycerol backbone. PA is then transferred to the inner mitochondrial membrane to continue cardiolipin synthesis. Fourth, magnesium-dependent phosphatidate cytidylyltransferase catalyzes the conversion of PA into CDP-diacylglycerol. Fifth, CDP-diacylglycerol--glycerol-3-phosphate 3-phosphatidyltransferase synthesizes phosphatidylglycerophosphate (PGP). Sixth, phosphatidylglycerophosphatase and protein-tyrosine phosphatase dephosphorylates PGP to form phosphatidylglycerol (PG). Last, cardiolipin synthase catalyzes the synthesis of cardiolipin by transferring a phosphatidyl group from a second CDP-diacylglycerol to PG. It requires a divalent metal cation cofactor. Newly synthesized cardiolipins undergo remodeling, a process carried out by the enzyme tafazzin. A mutated tafazzin gene disrupts this post-synthetic remodeling and causes Barth syndrome (BTHS), an X-linked human disease (PMID: 16973164). BTHS patients seem to lack acyl specificity and consequently, many potential cardiolipin species can exist (PMID: 16226238).

## Reactions
1. NADH + Dihydroxyacetone phosphate + Hydrogen Ion => NAD + Glycerol 3-phosphate; catalyst: Glycerol-3-phosphate dehydrogenase [NAD(+)], cytoplasmic (GPD1)
2. Isotridecanoyl-CoA + Glycerol 3-phosphate => Coenzyme A + LPA(i-13:0/0:0); catalyst: Glycerol-3-phosphate acyltransferase 1, mitochondrial (GPAM)
3. LPA(i-13:0/0:0) + Isohexadecanoyl-CoA => Coenzyme A + PA(i-13:0/i-16:0); catalyst: 1-acyl-sn-glycerol-3-phosphate acyltransferase epsilon (AGPAT5)
4. PA(i-13:0/i-16:0) + Cytidine triphosphate => CDP-DG(i-13:0/i-16:0) + Pyrophosphate; catalyst: Phosphatidate cytidylyltransferase 2 (CDS2); EC 2.7.7.41
5. CDP-DG(i-13:0/i-16:0) + Glycerol 3-phosphate => Cytidine monophosphate + PGP(i-13:0/i-16:0); catalyst: CDP-diacylglycerol--glycerol-3-phosphate 3-phosphatidyltransferase, mitochondrial (PGS1); EC 2.7.8.5
6. Water + PGP(i-13:0/i-16:0) => PG(i-13:0/i-16:0) + Phosphate; catalyst: Phosphatidylglycerophosphatase and protein-tyrosine phosphatase 1 (PTPMT1)
7. PG(i-13:0/i-16:0) + CDP-DG(i-20:0/i-19:0) => Cytidine monophosphate + CL(i-13:0/i-16:0/i-20:0/i-19:0); catalyst: Cardiolipin synthase (CRLS1)

## Linked pathways
Glycolysis via Dihydroxyacetone phosphate

## Proteins
Phosphatidate cytidylyltransferase 2 (CDS2, O95674); Cardiolipin synthase (CRLS1, Q9UJA2); CDP-diacylglycerol--glycerol-3-phosphate 3-phosphatidyltransferase, mitochondrial (PGS1, Q32NB8); Glycerol-3-phosphate acyltransferase 1, mitochondrial (GPAM, Q9HCL2); Glycerol-3-phosphate dehydrogenase [NAD(+)], cytoplasmic (GPD1, P21695); Phosphatidylglycerophosphatase and protein-tyrosine phosphatase 1 (PTPMT1, Q8WUK0); 1-acyl-sn-glycerol-3-phosphate acyltransferase epsilon (AGPAT5, Q9NUQ2)

## Metabolites
CDP-DG(i-13:0/i-16:0); CDP-DG(i-20:0/i-19:0); CL(i-13:0/i-16:0/i-20:0/i-19:0); Coenzyme A; Cytidine monophosphate; Cytidine triphosphate; Dihydroxyacetone phosphate; Glycerol 3-phosphate; Hydrogen Ion; Isohexadecanoyl-CoA; Isotridecanoyl-CoA; LPA(i-13:0/0:0); NAD; NADH; PA(i-13:0/i-16:0); PG(i-13:0/i-16:0); PGP(i-13:0/i-16:0); Phosphate; Pyrophosphate; Water

## References
PMID 16678169, PMID 21173190, PMID 22409430, PMID 18238778, PMID 16460752, PMID 24549054, PMID 7772607, PMID 14702039, PMID 17974005